One subsystem of iMM904 (lolmomarchal/BMI_206_project), a genome-scale metabolic model of Saccharomyces cerevisiae S288C: 28 reactions.

1. acetyl CoA transport nuclear
   acetyl-CoA(4-) [cytosol] ⇌ acetyl-CoA(4-) [nucleus]

2. 2 oxoglutarate nuclear transport via proton symport
   2-oxoglutarate(2-) [cytosol] + hydron [cytosol] ⇌ 2-oxoglutarate(2-) [nucleus] + hydron [nucleus]

3. aspartate nuclear transport via proton symport
   L-aspartate(1-) [cytosol] + hydron [cytosol] ⇌ L-aspartate(1-) [nucleus] + hydron [nucleus]

4. L aspartate nuclear transport via diffusion
   L-aspartate(1-) [nucleus] ⇌ L-aspartate(1-) [cytosol]

5. glutamine nuclear transport via proton symport
   L-glutamine [cytosol] + hydron [cytosol] ⇌ L-glutamine [nucleus] + hydron [nucleus]

6. glutamate nuclear transport via proton symport
   L-glutamate(1-) [cytosol] + hydron [cytosol] ⇌ L-glutamate(1-) [nucleus] + hydron [nucleus]

7. phosphate nuclear transport via proton symport
   hydron [cytosol] + phosphate [cytosol] ⇌ hydron [nucleus] + phosphate [nucleus]

8. AMP transport via diffusion cytosol to nucleus
   adenosine 5'-monophosphate(2-) [nucleus] ⇌ adenosine 5'-monophosphate(2-) [cytosol]

9. N carbomoyl L aspartate transport diffusion
   N-carbamoyl-L-aspartate(2-) [nucleus] ⇌ N-carbamoyl-L-aspartate(2-) [cytosol]

10. carbamoyl phosphate nuclear transport via diffusion
   carbamoyl phosphate(2-) [cytosol] ⇌ carbamoyl phosphate(2-) [nucleus]

11. CDP nuclear transport
   CDP(3-) [cytosol] ⇌ CDP(3-) [nucleus]

12. CO2 nuclear transport via diffusion
   CO2 [nucleus] ⇌ CO2 [cytosol]

13. coenzyme A transport nuclear
   coenzyme A(4-) [cytosol] ⇌ coenzyme A(4-) [nucleus]

14. DADP nuclear transport
   dADP(3-) [cytosol] ⇌ dADP(3-) [nucleus]

15. dCDP nuclear transport
   dCDP(3-) [cytosol] ⇌ dCDP(3-) [nucleus]

16. dGDP nuclear transport
   dGDP(3-) [cytosol] ⇌ dGDP(3-) [nucleus]

17. dUMP nuclear transport
   dUMP(2-) [cytosol] ⇌ dUMP(2-) [nucleus]

18. GDP nuclear transport
   GDP(3-) [cytosol] ⇌ GDP(3-) [nucleus]

19. hydrogen peroxide nuclear transport
   hydrogen peroxide [cytosol] ⇌ hydrogen peroxide [nucleus]

20. H2O transport nuclear
   H2O [nucleus] ⇌ H2O [cytosol]

21. bicarbonate nuclear transport via diffusion
   hydrogencarbonate [cytosol] ⇌ hydrogencarbonate [nucleus]

22. 1D myo Inositol 1 4 5 trisphosphate nuclear transport via diffusion
   1D-myo-inositol 1,4,5-trisphosphate(6-) [cytosol] ⇌ 1D-myo-inositol 1,4,5-trisphosphate(6-) [nucleus]

23. inositol hexakisphosphate nuclear transport diffusion
   myo-inositol hexakisphosphate(12-) [cytosol] ⇌ myo-inositol hexakisphosphate(12-) [nucleus]

24. NAD transport nuclear through pores
   NAD(1-) [nucleus] ⇌ NAD(1-) [cytosol]

25. ammonia nuclear transport
   ammonium [cytosol] ⇌ ammonium [nucleus]

26. phosphatidyl 1D myo insoitol nuclear transport yeast specific
   Phosphatidyl 1D myo inositol yeast specific [cytosol] ⇌ Phosphatidyl 1D myo inositol yeast specific [nucleus]

27. phosphatidyl 1D myo 4 inositol nuclear transport yeast specific
   Phosphatidyl 1D myo 4 inositol yeast specific [cytosol] ⇌ Phosphatidyl 1D myo 4 inositol yeast specific [nucleus]

28. UMP nuclear transport
   uridine 5'-monophosphate(2-) [cytosol] ⇌ uridine 5'-monophosphate(2-) [nucleus]

Subsystem: Transport, Nuclear